Folate Metabolism in an organism or community that the file does not name
Subsystem of L_sakei_subsp_sakei (behzadk/ParaGEM), a genome-scale metabolic model of an organism or community that the file does not name. It holds 11 reactions and 8 genes.
The model file names no subsystems; reactions are grouped by the subsystem or pathway that their identifiers have in BiGG, VMH, KEGG or MetaCyc, so a group may be only a fragment of its pathway.

reaction | equation | compartment | EC | gene rule | PMID
Dihydrofolate reductase | 7,8-Dihydrofolate + NADP+ <-> NADPH + Folate | cytosol | - | KRK72339_1 | -
Formate-tetrahydrofolate ligase | ATP + Formate + 5,6,7,8-Tetrahydrofolate -> 10-Formyltetrahydrofolate + ADP + Phosphate | cytosol | 6.3.4.3 | KRK72011_1 or KRK72287_1 | -
Methenyltetrahydrofolate cyclohydrolase | H2O + 5,10-Methenyltetrahydrofolate <-> 10-Formyltetrahydrofolate + H+ | cytosol | 3.5.4.9 | KRK72011_1 or KRK72287_1 | -
Glycolaldehyde dehydrogenase | Glycolaldehyde + H2O + NAD+ -> Glycolate + 2 H+ + NADH | cytosol | 1.2.1.21 | - | -
Glycine Cleavage System | Glycine + NAD+ + 5,6,7,8-Tetrahydrofolate -> CO2 + 5,10-Methylenetetrahydrofolate + NADH + Ammonium | cytosol | 2.1.2.10 | KRK69502_1 | -
Methylenetetrahydrofolate dehydrogenase (NADP) | 5,10-Methylenetetrahydrofolate + NADP+ <-> 5,10-Methenyltetrahydrofolate + NADPH | cytosol | 1.5.1.5 | KRK72011_1 | -
Tetrahydrofolate aminomethyltransferase | H2O + 5,10-Methenyltetrahydrofolate -> 5-Formyltetrahydrofolate + H+ | cytosol | 2.1.2.10 | KRK69519_1 | -
5 formethyltetrahydrofolate cyclo ligase | 5-Formyltetrahydrofolate + ATP -> ADP + 5,10-Methenyltetrahydrofolate + Phosphate | cytosol | 6.3.3.2 | KRK71490_1 | -
Methylenetetrahydrofolate dehydrogenase  NAD | 5,10-Methylenetetrahydrofolate + NAD+ -> 5,10-Methenyltetrahydrofolate + NADH | cytosol | 1.5.1.15 | KRK72011_1 | -
2-amino-4-hydroxy-6-hydroxymethyldihydropteridine diphosphokinase | ATP + 2 Amino 4 hydroxy 6 hydroxymethyl 7 8 dihydropteridine -> AMP + H+ + 2 Amino 4 hydroxy 6 hydroxymethyl 7 8 dihydropteridine diphosphate C7H8N5O8P2 | cytosol | - | KRK72437_1 | -
Dihydropteroate synthase | 4-Aminobenzoate + 2 Amino 4 hydroxy 6 hydroxymethyl 7 8 dihydropteridine diphosphate C7H8N5O8P2 -> Dihydropteroate + Diphosphate | cytosol | 2.5.1.15 | KRK72434_1 | -

Genes: KRK72339_1, KRK72434_1, KRK71490_1, KRK72011_1, KRK72287_1, KRK69502_1, KRK72437_1, KRK69519_1